One subsystem of 143387.63 (emmamglass/PATHGENN), a genome-scale metabolic model of Fusobacterium necrophorum subsp. funduliforme: 12 reactions and 13 genes.
The model file names no subsystems; reactions are grouped by the subsystem or pathway that their identifiers have in BiGG, VMH, KEGG or MetaCyc, so a group may be only a fragment of its pathway.
Gene identifiers with a prefix, such as fnf:BSQ88_02825, appear to be sequence matches in KEGG and can belong to other species.

1. L-Aspartate Oxidase, EC 1.4.3.16
   O2 + L-Aspartate → Iminoaspartate + H2O2  (cytosol)
   Genes: fnf:BSQ88_02825

2. Quinolinate Synthase, EC 2.5.1.72
   Glycerone-phosphate + Iminoaspartate → Quinolinate + 2 H2O + Phosphate + H+  (cytosol)
   Genes: fnf:BSQ88_02820

3. Nicotinate D-ribonucleoside:orthophosphate ribosyltransferase, EC 2.4.2.1
   Nicotinate D-ribonucleoside + Phosphate ⇌ H+ + Niacin + Ribose 1-phosphate  (cytosol)
   Genes: ful:C4N20_07555 or fnf:BSQ88_08620

4. Nicotinate Phosphoribosyltransferase, EC 2.4.2.11
   PPi + Nicotinate ribonucleotide ⇌ PRPP + Niacin  (cytosol)
   Genes: fnf:BSQ88_01955 or aaxa:NCTC10138_01451

5. Nicotinamidase, EC 3.5.1.19, 3.5.1.4
   Nicotinamide + H2O ⇌ NH3 + Niacin  (cytosol)
   Genes: gah:GAH_00444

6. N-Ribosylnicotinamide:orthophosphate ribosyltransferase, EC 2.4.2.1
   N-Ribosylnicotinamide + Phosphate ⇌ H+ + Nicotinamide + Ribose 1-phosphate  (cytosol)
   Genes: ful:C4N20_07555 or fnf:BSQ88_08620

7. ATP:N-ribosylnicotinamide 5'-phosphotransferase, EC 2.7.1.22
   ATP + N-Ribosylnicotinamide ⇌ ADP + H+ + Nicotinamide ribonucleotide  (cytosol)
   Genes: smf:Smon_0517

8. Atp:Nicotinamide-Nucleotide Adenylyltransferase, Nucleus, EC 2.7.7.1, 2.7.7.18
   Nicotinamide ribonucleotide + ATP ⇌ NAD + PPi  (cytosol)
   Genes: fnf:BSQ88_06220 or smf:Smon_0517 or obj:EIO64_03080

9. Nicotinamide-D-ribonucleotide amidohydrolase, EC 3.5.1.42
   H2O + Nicotinamide ribonucleotide ⇌ NH3 + Nicotinate ribonucleotide  (cytosol)
   Genes: fnf:BSQ88_03410

10. Atp:Nicotinamide-Nucleotide Adenylyltransferase, Nucleus, EC 2.7.7.1, 2.7.7.18
   ATP + Nicotinate ribonucleotide → PPi + Deamido-NAD  (cytosol)
   Genes: fnf:BSQ88_06220 or smf:Smon_0517 or obj:EIO64_03080

11. Nad(+) Synthetase, EC 6.3.1.5, 6.3.5.1
   Deamido-NAD + ATP + NH3 → NAD + PPi + AMP + 2 H+  (cytosol)
   Genes: fnf:BSQ88_08700

12. Rxnbwi-19.X, EC 2.7.1.23
   ATP + NAD ⇌ NADP + ADP + H+  (cytosol)
   Genes: fnf:BSQ88_09505

Subsystem: Nicotinate and nicotinamide metabolism